Path2Models BMID000000141245: Carbon fixation pathways in prokaryotes
Organism: Acidilobus saccharovorans (strain DSM 16705 / VKM B-2471 / 345-15)
23 reactions and 60 genes.
The model assigns no subsystems; reactions are grouped by the KEGG pathway of their KEGG reaction, so a group may be only a fragment of its pathway. Arrows are two-way because the pipeline did not curate directions.

1. Succinate:CoA ligase (ADP-forming), EC 6.2.1.4, 6.2.1.5
   ADP + phosphate + succinyl-CoA(5-) ⇌ CoA + succinate(2-) + ATP  (intracellular)
   Genes: sucD or sucC

2. Succinate:(acceptor) oxidoreductase, EC 1.3.5.1, 1.3.99.1
   H(+) + succinate(2-) + FAD ⇌ H(+) + FADH2 + fumarate(2-)  (intracellular)
   Genes: ASAC_RS07295 or ASAC_RS07300 or ASAC_RS07305 or ASAC_RS07310

3. (S)-malate hydro-lyase (fumarate-forming), EC 4.2.1.2
   H2O + fumarate(2-) ⇌ (S)-malate  (intracellular)
   Genes: ASAC_RS02750 or ASAC_RS06475 or ASAC_RS06480 or MetaCyc_GH9G_558_MONOMER

4. (S)-malate:NAD+ oxidoreductase, EC 1.1.1.299, 1.1.1.37, 1.1.1.38
   H(+) + NADH(2-) + oxaloacetate ⇌ NAD(+) + (S)-malate  (intracellular)
   Genes: ASAC_RS01485 or MetaCyc_GH9G_882_MONOMER

5. succinyl-CoA:malate CoA-transferase, EC 2.8.3.-
   succinyl-CoA(5-) + (S)-malate ⇌ (S)-malyl-CoA + succinate(2-)  (intracellular)
   Genes: sucD or sucC

6. (S)-3-Hydroxybutanoyl-CoA:NAD+ oxidoreductase, EC 1.1.1.157, 1.1.1.211, 1.1.1.35
   H(+) + NADH(2-) + acetoacetyl-CoA(4-) ⇌ (S)-3-hydroxybutanoyl-CoA(4-) + NAD(+)  (intracellular)
   Genes: ASAC_RS05210

7. (S)-3-Hydroxybutanoyl-CoA hydro-lyase, EC 4.2.1.-, 4.2.1.116, 4.2.1.17, 4.2.1.55
   H2O + crotonoyl-CoA(4-) ⇌ (S)-3-hydroxybutanoyl-CoA(4-)  (intracellular)
   Genes: ASAC_RS05210

8. 5-methyltetrahydrofolate:NAD+ oxidoreductase, EC 1.5.1.20
   H(+) + NADH(2-) + (6R)-5,10-methylenetetrahydrofolate ⇌ 5-methyltetrahydrofolate(2-) + NAD(+)  (intracellular)

9. isocitrate hydro-lyase (cis-aconitate-forming), EC 4.2.1.3
   H2O + cis-aconitate(3-) ⇌ isocitrate(3-)  (intracellular)
   Genes: acnA

10. Isocitrate:NADP+ oxidoreductase (decarboxylating), EC 1.1.1.42
   CO(2) + 2-oxoglutarate + NADPH ⇌ NADP(+) + isocitrate(3-)  (intracellular)
   Genes: ASAC_RS04095

11. formate:NADP+ oxidoreductase, EC 1.2.1.2, 1.2.1.43
   formate + NADP(+) ⇌ CO(2) + NADPH  (intracellular)
   Genes: fdhF

12. pyruvate:ferredoxin 2-oxidoreductase (CoA-acetylating), EC 1.2.7.-, 1.2.7.1
   H(+) + CO(2) + reduced ferredoxin + acetyl-CoA(4-) ⇌ CoA + oxidized ferredoxin + pyruvate  (intracellular)
   Genes: ASAC_RS00470 or ASAC_RS00475 or ASAC_RS00480 or ASAC_RS00485 or porB or ASAC_RS05335 or ASAC_RS07950 or ASAC_RS05345 or ASAC_RS04265 or ASAC_RS05380 or ASAC_RS06950 or MetaCyc_GH9G_98_MONOMER or MetaCyc_GH9G_99_MONOMER or MetaCyc_GH9G_100_MONOMER or MetaCyc_GH9G_1088_MONOMER or MetaCyc_GH9G_1089_MONOMER or MetaCyc_GH9G_1091_MONOMER

13. 2-oxoglutarate:ferredoxin oxidoreductase (decarboxylating), EC 1.2.7.3
   2 H(+) + CO(2) + 2 reduced ferredoxin + succinyl-CoA(5-) ⇌ CoA + 2 oxidized ferredoxin + 2-oxoglutarate  (intracellular)
   Genes: ASAC_RS04380 or ASAC_RS04385 or ASAC_RS06545 or ASAC_RS06550 or ASAC_RS05380 or ASAC_RS06950

14. ATP:pyruvate,phosphate phosphotransferase, EC 2.7.9.1
   pyruvate + ATP + phosphate ⇌ H(+) + diphosphate(3-) + AMP + phosphoenolpyruvate  (intracellular)
   Genes: ppdK or MetaCyc_GH9G_761_MONOMER

15. ATP:pyruvate,water phosphotransferase, EC 2.7.9.2
   H2O + pyruvate + ATP ⇌ 2 H(+) + AMP + phosphoenolpyruvate + phosphate  (intracellular)
   Genes: ASAC_RS07505 or pyk or MetaCyc_GH9G_1531_MONOMER

16. Acetate:CoA ligase (AMP-forming), EC 6.2.1.1
   diphosphate(3-) + AMP + acetyl-CoA(4-) ⇌ CoA + acetate + ATP  (intracellular)
   Genes: ASAC_RS02760 or acs or ASAC_RS05025 or ASAC_RS06390 or MetaCyc_GH9G_560_MONOMER or MetaCyc_GH9G_619_MONOMER or MetaCyc_GH9G_1304_MONOMER

17. 5,10-methylenetetrahydrofolate:NADP+ oxidoreductase, EC 1.5.1.5
   (6R)-5,10-methylenetetrahydrofolate + NADP(+) ⇌ (6R)-5,10-methenyltetrahydrofolate + NADPH  (intracellular)

18. 5,10-Methenyltetrahydrofolate 5-hydrolase (decyclizing), EC 3.5.4.9, 6.3.4.3
   H2O + (6R)-5,10-methenyltetrahydrofolate ⇌ H(+) + 10-formyltetrahydrofolate(2-)  (intracellular)

19. Formate:tetrahydrofolate ligase (ADP-forming), EC 3.5.4.9, 6.3.4.3
   ATP + formate + (6S)-5,6,7,8-tetrahydrofolate ⇌ 10-formyltetrahydrofolate(2-) + ADP + phosphate  (intracellular)

20. citrate hydro-lyase (cis-aconitate-forming), EC 4.2.1.3, 4.2.1.4
   H2O + cis-aconitate(3-) ⇌ citrate  (intracellular)
   Genes: acnA or MetaCyc_GH9G_167_MONOMER or MetaCyc_GH9G_1375_MONOMER

21. acetyl-CoA:oxaloacetate C-acetyltransferase [(pro-S)-carboxymethyl-forming, ADP-phosphorylating], EC 2.3.3.8, 4.1.3.6
   CoA + citrate + ATP ⇌ acetyl-CoA(4-) + oxaloacetate + ADP + phosphate  (intracellular)
   Genes: ASAC_RS04365 or ASAC_RS07275

22. Acetyl-CoA:acetyl-CoA C-acetyltransferase, EC 2.3.1.16, 2.3.1.9
   CoA + acetoacetyl-CoA(4-) ⇌ 2 acetyl-CoA(4-)  (intracellular)
   Genes: ASAC_RS00120 or ASAC_RS01650 or ASAC_RS05240 or ASAC_RS06395 or ASAC_RS06400

23. (R)-Methylmalonyl-CoA CoA-carbonylmutase, EC 5.4.99.2
   succinyl-CoA(5-) ⇌ (R)-methylmalonyl-CoA(5-)  (intracellular)
   Genes: ASAC_RS05455 or ASAC_RS05460

Genes: ASAC_RS00470, ASAC_RS00475, ASAC_RS00480, ASAC_RS00485, porB, ASAC_RS05335, ASAC_RS07950, ASAC_RS05345, ASAC_RS04265, ASAC_RS05380, ASAC_RS06950, MetaCyc_GH9G_98_MONOMER, MetaCyc_GH9G_99_MONOMER, MetaCyc_GH9G_100_MONOMER, MetaCyc_GH9G_1088_MONOMER, MetaCyc_GH9G_1089_MONOMER, MetaCyc_GH9G_1091_MONOMER, ASAC_RS02760, acs, ASAC_RS05025, ASAC_RS06390, MetaCyc_GH9G_560_MONOMER, MetaCyc_GH9G_619_MONOMER, MetaCyc_GH9G_1304_MONOMER, ASAC_RS04380, ASAC_RS04385, ASAC_RS06545, ASAC_RS06550, sucD, sucC, ASAC_RS02750, ASAC_RS06475, ASAC_RS06480, MetaCyc_GH9G_558_MONOMER, acnA, MetaCyc_GH9G_167_MONOMER, MetaCyc_GH9G_1375_MONOMER, ASAC_RS01485, MetaCyc_GH9G_882_MONOMER, ASAC_RS00120, ASAC_RS01650, ASAC_RS05240, ASAC_RS06395, ASAC_RS06400, ASAC_RS05455, ASAC_RS05460, ASAC_RS04095, ppdK, MetaCyc_GH9G_761_MONOMER, ASAC_RS07505, pyk, MetaCyc_GH9G_1531_MONOMER, ASAC_RS07295, ASAC_RS07300, ASAC_RS07305, ASAC_RS07310, ASAC_RS05210, ASAC_RS04365, ASAC_RS07275, fdhF